# Glycerophospholipid metabolism - Burkholderia oklahomensis C6786
KEGG pathway boc00564
Organism: Burkholderia oklahomensis C6786 (Prokaryotes > Bacteria > Betaproteobacteria > Burkholderia)
Projected from a reference pathway through KEGG orthologs, so not all of it need apply to this organism.
Class: Metabolism > Lipid metabolism

Phosphatidylcholine (PC) biosynthesis, PE => PC (module M00091, complete in this genome)
Step 1: Phosphatidylethanolamine => Phosphatidyl-N-methylethanolamine. S-Adenosyl-L-methionine + Phosphatidylethanolamine <=> S-Adenosyl-L-homocysteine + Phosphatidyl-N-methylethanolamine (R02056, EC 2.1.1.17). Catalysed by phosphatidylethanolamine/phosphatidyl-N-methylethanolamine N-methyltransferase: BG90_2562.
Step 2: Phosphatidyl-N-methylethanolamine => Phosphatidyl-N-dimethylethanolamine. S-Adenosyl-L-methionine + Phosphatidyl-N-methylethanolamine <=> S-Adenosyl-L-homocysteine + Phosphatidyl-N-dimethylethanolamine (R03424, EC 2.1.1.71). Catalysed by phosphatidylethanolamine/phosphatidyl-N-methylethanolamine N-methyltransferase: BG90_2562.
Step 3: Phosphatidyl-N-dimethylethanolamine => Phosphatidylcholine. S-Adenosyl-L-methionine + Phosphatidyl-N-dimethylethanolamine <=> S-Adenosyl-L-homocysteine + Phosphatidylcholine (R01320, EC 2.1.1.71). Catalysed by phosphatidylethanolamine/phosphatidyl-N-methylethanolamine N-methyltransferase: BG90_2562.

Phosphatidylethanolamine (PE) biosynthesis, PA => PS => PE (module M00093, complete in this genome)
Step 1: Phosphatidate => CDP-diacylglycerol. CTP + Phosphatidate <=> Diphosphate + CDP-diacylglycerol (R01799, EC 2.7.7.41). Catalysed by phosphatidate cytidylyltransferase: BG90_2982.
Step 2: CDP-diacylglycerol => Phosphatidylserine. CDP-diacylglycerol + L-Serine <=> CMP + Phosphatidylserine (R01800, EC 2.7.8.8). Catalysed by CDP-diacylglycerol---serine O-phosphatidyltransferase: pssA (BG90_405).
Step 3: Phosphatidylserine => Phosphatidylethanolamine. Phosphatidylserine <=> Phosphatidylethanolamine + CO2 (R02055, EC 4.1.1.65). Catalysed by phosphatidylserine decarboxylase: BG90_406.

Further reactions
1,2-Diacyl-sn-glycerol => Phosphatidate. ATP + 1,2-Diacyl-sn-glycerol <=> ADP + Phosphatidate (R02240, EC 2.7.1.107). Catalysed by diacylglycerol kinase (ATP): BG90_416.
Phosphatidylcholine => Choline phosphate + 1,2-Diacyl-sn-glycerol. Phosphatidylcholine + H2O <=> 1,2-Diacyl-sn-glycerol + Choline phosphate (R01312, EC 3.1.4.3). Catalysed by phospholipase C: BG90_1259, BG90_1286, BG90_2694, BG90_3534, BG90_5122, BG90_5713.
sn-Glycero-3-phosphocholine => sn-Glycerol 3-phosphate + Choline. sn-Glycero-3-phosphocholine + H2O <=> Choline + sn-Glycerol 3-phosphate (R01030, EC 3.1.4.46). Catalysed by glycerophosphoryl diester phosphodiesterase: BG90_1853, BG90_2356.
sn-Glycerol 3-phosphate <=> Glycerone phosphate. sn-Glycerol 3-phosphate + NAD+ <=> Glycerone phosphate + NADH + H+ (R00842, EC 1.1.1.94). Catalysed by glycerol-3-phosphate dehydrogenase (NAD(P)+): BG90_1140.
1-Acyl-sn-glycerol 3-phosphate => Phosphatidate. Phosphatidate + CoA <=> 1-Acyl-sn-glycerol 3-phosphate + Acyl-CoA (R02241, EC 2.3.1.51). Catalysed by 1-acyl-sn-glycerol-3-phosphate acyltransferase: BG90_2382, BG90_928.
sn-Glycerol 3-phosphate <=> Glycerone phosphate. sn-Glycerol 3-phosphate + NADP+ <=> Glycerone phosphate + NADPH + H+ (R00844, EC 1.1.1.94). Catalysed by glycerol-3-phosphate dehydrogenase (NAD(P)+): BG90_1140.
sn-Glycerol 3-phosphate <=> Glycerone phosphate. sn-Glycerol 3-phosphate + FAD <=> Glycerone phosphate + FADH2 (R00848, EC 1.1.5.3). Catalysed by glycerol-3-phosphate dehydrogenase: BG90_904; glycerol-3-phosphate dehydrogenase subunit C: BG90_4551.
sn-Glycerol 3-phosphate => 1-Acyl-sn-glycerol 3-phosphate. Acyl phosphate + sn-Glycerol 3-phosphate <=> 1-Acyl-sn-glycerol 3-phosphate + Orthophosphate (R12241, EC 2.3.1.275). Catalysed by acyl phosphate:glycerol-3-phosphate acyltransferase: plsY (BG90_769).
Phosphatidylethanolamine => Ethanolamine phosphate + 1,2-Diacyl-sn-glycerol. Phosphatidylethanolamine + H2O <=> 1,2-Diacyl-sn-glycerol + Ethanolamine phosphate (R02052, EC 3.1.4.3). Catalysed by phospholipase C: BG90_1259, BG90_1286, BG90_2694, BG90_3534, BG90_5122, BG90_5713.
Ethanolamine <=> Acetaldehyde. Ethanolamine <=> Acetaldehyde + Ammonia (R00749, EC 4.3.1.7). Catalysed by ethanolamine ammonia-lyase large subunit: BG90_1639; ethanolamine ammonia-lyase small subunit: BG90_1640.
sn-Glycero-3-phosphoethanolamine => Ethanolamine + sn-Glycerol 3-phosphate. sn-Glycero-3-phosphoethanolamine + H2O <=> Ethanolamine + sn-Glycerol 3-phosphate (R01470, EC 3.1.4.46). Catalysed by glycerophosphoryl diester phosphodiesterase: BG90_1853, BG90_2356.
CDP-diacylglycerol => Phosphatidylglycerophosphate. CDP-diacylglycerol + sn-Glycerol 3-phosphate <=> CMP + Phosphatidylglycerophosphate (R01801, EC 2.7.8.5). Catalysed by CDP-diacylglycerol---glycerol-3-phosphate 3-phosphatidyltransferase: pgsA (BG90_2674).
Phosphatidylglycerophosphate => Phosphatidylglycerol. Phosphatidylglycerophosphate + H2O <=> Phosphatidylglycerol + Orthophosphate (R02029, EC 3.1.3.27). Catalysed by phosphatidylglycerophosphatase A: BG90_2110.
Phosphatidylglycerol => 1,2-Diacyl-sn-glycerol + 1,2-Diacyl-sn-glycerol. Phosphatidylglycerol + H2O <=> 1,2-Diacyl-sn-glycerol + sn-Glycerol 3-phosphate (R02027, EC 3.1.4.3). Catalysed by phospholipase C: BG90_1259, BG90_1286, BG90_2694, BG90_3534, BG90_5122, BG90_5713.
Phosphatidylglycerol => Cardiolipin. 2 Phosphatidylglycerol <=> Cardiolipin + Glycerol (R07390, EC 2.7.8.-). Catalysed by cardiolipin synthase A/B: cls (BG90_2963), BG90_947.
Phosphatidylglycerol => Cardiolipin. Phosphatidylglycerol + Phosphatidylethanolamine <=> Cardiolipin + Ethanolamine (R11062, EC 2.7.8.-). Catalysed by cardiolipin synthase C: BG90_4492.

Modules complete in this genome
Phosphatidylcholine (PC) biosynthesis, PE => PC (M00091)
Phosphatidylethanolamine (PE) biosynthesis, PA => PS => PE (M00093)
